# beta-Alanine metabolism - Mycobacterium tuberculosis variant bovis BCG Tokyo 172
KEGG pathway mbt00410
Organism: Mycobacterium tuberculosis variant bovis BCG Tokyo 172 (Prokaryotes > Bacteria > Actinomycetota > Mycobacterium)
Derived from the reference map by orthology, which does not show that the pathway is active here.
Class: Metabolism > Metabolism of other amino acids

## Reactions
- Propenoyl-CoA <=> 3-Hydroxypropionyl-CoA. 3-Hydroxypropionyl-CoA <=> Propenoyl-CoA + H2O (R03045, EC 4.2.1.17). Catalysed by enoyl-CoA hydratase: echA8 (JTY_1101), echA12 (JTY_1508), echA14 (JTY_2498), echA17 (JTY_3058); 3-hydroxyacyl-CoA dehydrogenase / enoyl-CoA hydratase / 3-hydroxybutyryl-CoA epimerase: fadB (JTY_0882).
- 3-Oxopropanoate => Acetyl-CoA. 3-Oxopropanoate + CoA + NAD+ <=> Acetyl-CoA + CO2 + NADH + H+ (R00705, EC 1.2.1.18, 1.2.1.27). Catalysed by malonate-semialdehyde dehydrogenase (acetylating) / methylmalonate-semialdehyde dehydrogenase: mmsA (JTY_0774).
- 3-Oxopropanoate => Acetyl-CoA. 3-Oxopropanoate + CoA + NADP+ <=> Acetyl-CoA + CO2 + NADPH + H+ (R00706, EC 1.2.1.18). Catalysed by malonate-semialdehyde dehydrogenase (acetylating) / methylmalonate-semialdehyde dehydrogenase: mmsA.
- beta-Alanine <=> 3-Oxopropanoate. beta-Alanine + 2-Oxoglutarate <=> 3-Oxopropanoate + L-Glutamate (R00908, EC 2.6.1.19). Catalysed by 4-aminobutyrate aminotransferase / (S)-3-amino-2-methylpropionate transaminase / 5-aminovalerate transaminase: gabT (JTY_2606).
- beta-Alanine => Pantothenate. ATP + (R)-Pantoate + beta-Alanine <=> AMP + Diphosphate + Pantothenate (R02473, EC 6.3.2.1). Catalysed by pantoate--beta-alanine ligase: panC (JTY_3667).
- L-Aspartate => beta-Alanine. L-Aspartate <=> beta-Alanine + CO2 (R00489, EC 4.1.1.11, 4.1.1.15). Catalysed by aspartate 1-decarboxylase: panD (JTY_3666); glutamate decarboxylase: gadB (JTY_3498).
- 3-Aminopropanal => beta-Alanine. 3-Aminopropanal + NAD+ + H2O <=> beta-Alanine + NADH + H+ (R00904, EC 1.2.1.3). Catalysed by aldehyde dehydrogenase (NAD+): JTY_0153, JTY_0228, aldA (JTY_0790).
- 4-Aminobutyraldehyde => 4-Aminobutanoate. 4-Aminobutyraldehyde + NAD+ + H2O <=> 4-Aminobutanoate + NADH + H+ (R02549, EC 1.2.1.3). Catalysed by aldehyde dehydrogenase (NAD+): JTY_0153, JTY_0228, aldA.
